KBase model GCF_000092845.1: Exchange and demand reactions
Organism: Brachyspira murdochii DSM 12563
91 reactions.

Boundary reactions, extracellular space, leaves the system: Gly-Gln; Gly-Cys; D-Mannitol; L-methionine R-oxide; Sulfoacetate; hexanesulfonate; Gly-Met; Taurine; Spermidine; L-Cysteate; chromate; gly-asp-L; Vitamin B12; N-Acetyl-D-glucosamine; CELB; L-Alanine; Gly-Phe; Thyminose; Isethionate; D-Methionine; Sorbitol; Hg2+; Sucrose; Maltose; Nitrite; MOPS; Ala-His; Ursin; Cys-Gly; Ala-Gln; L-Valine; Cd2+; Cbl; L-alanylglycine; Ala-Leu; L-Methionine S-oxide; L-Glutamate; GLUM; Pb; L-Methionine; CO2; Vitamin B12r; Gly-Tyr; Galactose; ala-L-asp-L; Gly-Leu; methanesulfonate; ala-L-glu-L; Nitrate; gly-glu-L; met-L-ala-L; L-Leucine; D-Ribose; gly-pro-L; Glycerol; Putrescine; TRHL; ethanesulfonate; Glycine; Salicin; L-Isoleucine; Dulcose; D-Mannose; XAN; Nicotinamide ribonucleotide; HYXN; butanesulfonate; ala-L-Thr-L; gly-asn-L; D-Fructose.
Boundary reactions, extracellular space, both ways: Fe2+; Ca2+; O2; H+; Sulfate; Cl-; Mn2+; fe3; K+; Co2+; Phosphate; Cu2+; Zn2+; Mg; D-Glucose; NH3; Na+; H2O.
Boundary reactions, cytosol, leaves the system: Biomass; glycogen(n-1); S-Adenosyl-4-methylthio-2-oxobutanoate.